Folate Metabolism in Bacillus subtilis subsp. subtilis str. 168
Subsystem of poh1_transposed_filled_constrained (YahyaFarooqi/AntiGEM), a genome-scale metabolic model of Bacillus subtilis subsp. subtilis str. 168. It holds 8 reactions and 10 genes.
The model file names no subsystems; reactions are grouped by the subsystem or pathway that their identifiers have in BiGG, VMH, KEGG or MetaCyc, so a group may be only a fragment of its pathway.

1. Alkaline phosphatase  Dihydroneopterin, EC 3.1.3.1
   2-Amino-4-hydroxy-6-(erythro-1,2,3-trihydroxypropyl)dihydropteridine triphosphate + 3 H2O => Dihydroneopterin + 2 H+ + 3 Phosphate  (cytosol)
   Genes: phoA [BSU09410] or phoB [BSU05740]
   KEGG R04620; MetaNetX MNXR139295

2. Glycolaldehyde dehydrogenase, EC 1.2.1.21
   Glycolaldehyde + H2O + NAD+ => Glycolate + 2 H+ + NADH  (cytosol)
   Genes: aldY [BSU38830] or aldX [BSU39860] or dhaS [BSU19310]
   Rhea 20004, 20002; KEGG R01333; MetaNetX MNXR100060

3. 2-amino-4-hydroxy-6-hydroxymethyldihydropteridine diphosphokinase
   2 Amino 4 hydroxy 6 hydroxymethyl 7 8 dihydropteridine + ATP => 2 Amino 4 hydroxy 6 hydroxymethyl 7 8 dihydropteridine diphosphate + AMP + H+  (cytosol)
   Genes: folK [BSU00790]
   MetaNetX MNXR138523

4. Dihydropteroate synthase, EC 2.5.1.15
   2 Amino 4 hydroxy 6 hydroxymethyl 7 8 dihydropteridine diphosphate + 4-Aminobenzoate => Dihydropteroate + Diphosphate  (cytosol)
   Genes: folP [BSU00770]
   MetaNetX MNXR143108

5. Methylenetetrahydrofolate dehydrogenase (NADP), EC 1.5.1.5
   5,10-Methylenetetrahydrofolate + NADP+ <=> 5,10-Methenyltetrahydrofolate + NADPH  (cytosol)
   Genes: folD [BSU24310]
   Rhea 22814, 22813; KEGG R01220; MetaNetX MNXR101749

6. Methenyltetrahydrofolate cyclohydrolase, EC 3.5.4.9, 1.5.1.15
   H2O + 5,10-Methenyltetrahydrofolate <=> 10-Formyltetrahydrofolate + H+  (cytosol)
   Genes: folD [BSU24310]
   Rhea 23701, 23700; KEGG R01655; MetaNetX MNXR101748

7. Formyltetrahydrofolate deformylase, EC 3.5.1.10
   10-Formyltetrahydrofolate + H2O => Formate + H+ + 5,6,7,8-Tetrahydrofolate  (cytosol)
   Genes: purU [BSU13110]
   Rhea 19833, 19835; KEGG R00944; MetaNetX MNXR99669

8. 5 10 methylenetetrahydrofolatereductase  NADPH, EC 1.5.1.20
   2 H+ + 5,10-Methylenetetrahydrofolate + NADPH => 5-Methyltetrahydrofolate + NADP+  (cytosol)
   Genes: samT [BSU11010]
   Rhea 19817, 19818; KEGG R01224; MetaNetX MNXR101752

Genes: folP, phoA, phoB, aldY, aldX, dhaS, purU, folK, folD, samT